One subsystem of AGORA2 Klebsiella oxytoca 10 5248, a genome-scale metabolic model of Klebsiella oxytoca 10 5248, version 2.01: 8 reactions and 11 genes.
Reactions are grouped by the subsystem they have in other AGORA2 strains.

1. Adenosine phosphosulfate reductase (Menaquinol), EC 1.8.4.8
   Menaquinol 8 + Phosphoadenosine phosphosulfate -> 2 H+ + Menaquinone 8 + adenosine 3,5-bismonophosphate(4-) + Sulfite  (cytoplasm)
   Genes: 883123.3.2226_12.peg

2. sulfite reductase (NADPH2), EC 1.8.1.2
   5 H+ + 3 NADPH + Sulfite -> 3 H2O + Hydrogen sulfide + 3 NADP+  (cytoplasm)
   Genes: 883123.3.2224_15.peg or 883123.3.2225_14.peg

3. Thiosulfate Sulfurtransferase, EC 2.8.1.1
   hydrogen cyanide + thiosulfate(2-) <-> H+ + Sulfite + thiocyanate  (cytoplasm)
   Genes: HMPREF9692_RS26440

4. Sulfate adenyltransferase, EC 2.7.7.4
   ATP + GTP + H2O + sulfate -> 5-adenylyl sulfate(2-) + GDP + phosphate + Diphosphate  (cytoplasm)
   Genes: HMPREF9692_RS03160 and HMPREF9692_RS03165

5. Taurine dioxygenase, EC 1.14.11.17
   2-Oxoglutarate + O2 + Taurine -> Aminoacetaldehyde + CO2 + H+ + Sulfite + Succinate  (cytoplasm)
   Genes: HMPREF9692_RS18460

6. FMN-dependent monooxygenase taurine
   Reduced FMN + O2 + Taurine -> Aminoacetaldehyde + FMN + H2O + H+ + Sulfite  (cytoplasm)
   Genes: HMPREF9692_RS02985 or HMPREF9692_RS08750

7. AMP,sulfite:thioredoxin-disulfide oxidoreductase(adenosine-5-phosphosulfate-forming), EC 1.8.4.10
   H2O + Phosphoadenosine phosphosulfate + Reduced thioredoxin -> AMP + 2 H+ + phosphate + Sulfite + Oxidized thioredoxin  (cytoplasm)
   Genes: HMPREF9692_RS03130 and unknown gene

8. Thioredoxin reductase (EC 1.8.1.9)
   H+ + NADPH + Oxidized thioredoxin <-> NADP+ + Reduced thioredoxin  (cytoplasm)
   Genes: HMPREF9692_RS14505

Subsystem: Sulfur metabolism